CoA synthesis in an organism or community that the file does not name
Subsystem of Brevinema_sp_NWS_MAG_00003_testmultiplegenomes (TheMEMOLab/SalmonMicrobialGenomeAtlas_SMGA), a genome-scale metabolic model of an organism or community that the file does not name. It holds 6 reactions and 2 genes.

1. acyl-carrier protein synthase (ACPS1), EC 2.7.8.7
   apoprotein + CoA -> acyl carrier protein + H+ + adenosine 3,5-bismonophosphate(4-)  (cytosol)
   Genes: Brevinema_sp._NWS_MAG_00003__testmultiplegenomes.RAST.CDS.631

2. Pantothenate Kinase (PNTK), EC 2.7.1.33
   ATP + (R)-Pantothenate -> D-4-Phosphopantothenate + ADP + H+  (cytosol)

3. Phosphopantothenate-Cysteine Ligase (PPNCL3), EC 6.3.2, 6.3.2.5
   D-4-Phosphopantothenate + ATP + L-cysteine -> N-((R)-4-Phosphopantothenoyl)-L-cysteine + AMP + H+ + Diphosphate  (cytosol)

4. Phosphopantothenoylcysteine Decarboxylase (PPCDC), EC 4.1.1.36
   N-((R)-4-Phosphopantothenoyl)-L-cysteine + H+ -> CO2 + Pantetheine 4-phosphate  (cytosol)

5. Phosphopantetheine Adenylyltransferase (Ec 2.7.7.3) (PTPAT)
   ATP + H+ + Pantetheine 4-phosphate -> Dephospho-CoA + Diphosphate  (cytosol)
   Genes: Brevinema_sp._NWS_MAG_00003__testmultiplegenomes.RAST.CDS.37

6. Dephospho Coenzyme A Kinase (DPCOAK), EC 2.7.1.24
   ATP + Dephospho-CoA -> ADP + CoA + H+  (cytosol)